AGORA2 Salmonella enterica subsp enterica serovar Enteritidis str CDC 2010K 1795: Butanoate metabolism
Organism: Salmonella enterica subsp enterica serovar Enteritidis str CDC 2010K 1795
10 reactions and 10 genes.

1. (S)-3-Hydroxybutanoyl-coa[c] 3-epimerase, EC 5.1.2.3
   (S)-3-hydroxybutanoyl-CoA(4-) <-> (R)-3-hydroxybutanoyl-CoA(4-)  (cytosol)
   Genes: SEEE1795_RS26250 or SEEE1795_RS37005
   MetaNetX MNXR6494

2. (R)-3-Hydroxybutanoate:NAD+ oxidoreductase, EC 1.1.1.30
   (R)-3-hydroxybutyrate + NAD+ <-> Acetoacetate + H+ + NADH  (cytosol)
   Genes: SEEE1795_RS34215
   MetaNetX MNXR943

3. Acetyl-CoA:acetoacetyl-CoA transferase, reversible, EC 2.8.3.8
   Acetoacetyl-CoA + Acetate <-> Acetoacetate + Acetyl-CoA  (cytosol)
   Genes: SEEE1795_RS29460 and SEEE1795_RS29460
   MetaNetX MNXR340

4. acetyl-CoA: 4-hydroxybutanoate CoA transferase, EC 2.8.3.-
   4-Hydroxybutanoate + Acetyl-CoA <-> 4-Hydroxybutyryl-CoA + Acetate  (cytosol)
   Genes: SEEE1795_RS35240
   MetaNetX MNXR16028

5. Acetyl-CoA:butyrate-CoA transferase, reversible, EC 2.8.3.8
   Acetate + Butanoyl-CoA <-> Acetyl-CoA + Butyrate  (cytosol)
   Genes: SEEE1795_RS29460 and SEEE1795_RS29460
   MetaNetX MNXR980

6. glutaryl-CoA dehydrogenase, EC 1.3.8.6
   FAD + glutaryl-CoA(5-) + H+ -> crotonoyl-CoA(4-) + CO2 + FADH2  (cytosol)
   MetaNetX MNXR83034

7. acyl-CoA dehydrogenase (butanoyl-CoA), EC 1.3.8.1
   crotonoyl-CoA(4-) + H+ + NADH <-> Butanoyl-CoA + NAD+  (cytosol)
   Genes: SEEE1795_RS31725
   MetaNetX MNXR410

8. Hydroxymethylglutaryl-CoA lyase, EC 4.1.3.4
   Hydroxymethylglutaryl-CoA -> Acetoacetate + Acetyl-CoA  (cytosol)
   Genes: SEEE1795_RS35250
   MetaNetX MNXR2984

9. succinate-semialdehyde dehydrogenase (NAD), reversible, EC 1.2.1.16, 1.2.1.24
   H2O + NAD+ + Succinic semialdehyde <-> 2 H+ + NADH + Succinate  (cytosol)
   Genes: SEEE1795_RS39255 or SEEE1795_RS40235
   MetaNetX MNXR4909

10. succinate-semialdehyde dehydrogenase (NADP), reversible, EC 1.2.1.16
   H2O + NADP+ + Succinic semialdehyde <-> 2 H+ + NADPH + Succinate  (cytosol)
   Genes: SEEE1795_RS41630
   MetaNetX MNXR4910

Genes: SEEE1795_RS26250, SEEE1795_RS37005, SEEE1795_RS29460, SEEE1795_RS35240, SEEE1795_RS31725, SEEE1795_RS34215, SEEE1795_RS35250, SEEE1795_RS39255, SEEE1795_RS40235, SEEE1795_RS41630